pyruvate fermentation to ethanol I in an organism or community that the file does not name
Subsystem of GCA_001025215.1 (dienerlab/2026_strain_course), a genome-scale metabolic model of an organism or community that the file does not name. It holds 22 reactions and 5 genes.

1. Acetyl-CoA:formate C-acetyltransferase (rxn00157_c0), EC 2.3.1.54
   Pyruvate + CoA => Acetyl-CoA + Formate  (cytosol)
   Genes: AP012330_1_1104

2. acetaldehyde:NAD+ oxidoreductase (CoA-acetylating) (rxn00171_c0), EC 1.2.1.10
   NAD + CoA + Acetaldehyde <=> H+ + NADH + Acetyl-CoA  (cytosol)
   Genes: AP012330_1_324

3. Ethanol:NAD+ oxidoreductase (rxn00543_c0), EC 1.1.1.1
   NAD + Ethanol <=> H+ + NADH + Acetaldehyde  (cytosol)
   Genes: AP012330_1_324 or AP012330_1_418

4. Glycerol:NAD+ oxidoreductase (rxn00763_c0), EC 1.1.1.1
   NAD + Glycerol <=> H+ + NADH + D-Glyceraldehyde  (cytosol)
   Genes: AP012330_1_1540 or AP012330_1_226 or AP012330_1_324 or AP012330_1_418

5. butanal:NAD+ oxidoreductase (CoA-acylating) (rxn00869_c0), EC 1.2.1.10
   NAD + CoA + Butanal <=> H+ + NADH + Butyryl-CoA  (cytosol)
   Genes: AP012330_1_324

6. Retinol:NAD+ oxidoreductase (rxn01530_c0), EC 1.1.1.1
   NAD + Retinol <=> H+ + NADH + Retinal  (cytosol)
   Genes: AP012330_1_324 or AP012330_1_418

7. (R)-Mevalonate:NAD+ oxidoreductase (rxn01608_c0), EC 1.1.1.1
   NADH + Mevaldate => NAD + Mevalonic acid  (cytosol)
   Genes: AP012330_1_324 or AP012330_1_418

8. Propane-1,3-diol:NAD+ 1-oxidoreductase (rxn01710_c0), EC 1.1.1.1
   H+ + NADH + Propanal <=> NAD + Optal  (cytosol)
   Genes: AP012330_1_324 or AP012330_1_418

9. Phenylethylalcohol:NAD+ oxidoreductase (rxn01902_c0), EC 1.1.1.1
   NAD + 2-phenylethanol <=> H+ + NADH + alpha-Tolualdehyde  (cytosol)
   Genes: AP012330_1_324 or AP012330_1_418

10. 4-Hydroxyphenylethanol:NAD+ oxidoreductase (rxn02996_c0), EC 1.1.1.1
   NAD + Tyrosol <=> H+ + NADH + 4-Hydroxyphenylacetaldehyde  (cytosol)
   Genes: AP012330_1_324 or AP012330_1_418

11. rxn03282 (rxn03282_c0), EC 1.1.1.1
   NAD + 5beta-Cholestane-3alpha,7alpha,26-triol <=> H+ + NADH + 3alpha,7alpha-Dihydroxy-5beta-cholestan-26-al  (cytosol)
   Genes: AP012330_1_324 or AP012330_1_418

12. 3,4-Dihydroxyphenylethyleneglycol:NAD+ oxidoreductase (rxn03333_c0), EC 1.1.1.1
   NAD + 3,4-Dihydroxyphenylethyleneglycol <=> H+ + NADH + 3,4-Dihydroxymandelaldehyde  (cytosol)
   Genes: AP012330_1_324 or AP012330_1_418

13. 3-Methylbutanol:NAD(P) oxidoreductase (rxn03955_c0), EC 1.1.1.1
   NAD + Isoamyl alcohol <=> H+ + NADH + 3-Methylbutanal  (cytosol)
   Genes: AP012330_1_324 or AP012330_1_418

14. 1-hydroxymethylnaphthalene:NAD+ oxidoreductase (rxn04726_c0), EC 1.1.1.1
   NAD + 1-Naphthalenemethanol <=> H+ + NADH + 1-Naphthaldehyde  (cytosol)
   Genes: AP012330_1_324 or AP012330_1_418

15. (2-naphthyl)methanol:NAD+ oxidoreductase (rxn04736_c0), EC 1.1.1.1
   NAD + (2-Naphthyl)methanol <=> H+ + NADH + 2-Naphthaldehyde  (cytosol)
   Genes: AP012330_1_324 or AP012330_1_418

16. propanoyl-CoA:formate C-propanoyltransferase (rxn04794_c0), EC 2.3.1.54
   CoA + 2-Oxobutyrate => Formate + Propionyl-CoA  (cytosol)
   Genes: AP012330_1_1104

17. Trichloroethanol:NAD+ oxidoreductase (rxn04908_c0), EC 1.1.1.1
   H+ + NADH + Chloral hydrate => H2O + NAD + Trichloroethanol  (cytosol)
   Genes: AP012330_1_324 or AP012330_1_418

18. alcophosphamide:NAD+ oxidoreductase (rxn11809_c0), EC 1.1.1.1
   H+ + NADH + Aldophosphamide <=> NAD + Alcophosphamide  (cytosol)
   Genes: AP012330_1_324 or AP012330_1_418

19. 2-phenyl-1,3-propanediol monocarbamate:NAD+ oxidoreductase (rxn11834_c0), EC 1.1.1.1
   NAD + 2-Phenyl-1,3-propanediol monocarbamate <=> H+ + NADH + 3-Carbamoyl-2-phenylpropionaldehyde  (cytosol)
   Genes: AP012330_1_324 or AP012330_1_418

20. 4-hydroxy-5-phenyltetrahydro-1,3-oxazin-2-one:NAD+ oxidoreductase (rxn11838_c0), EC 1.1.1.1
   NAD + 4-Hydroxy-5-phenyltetrahydro-1,3-oxazin-2-one <=> H+ + NADH + 5-Phenyl-1,3-oxazinane-2,4-dione  (cytosol)
   Genes: AP012330_1_324 or AP012330_1_418

21. trans-3-Chloro-2-propene-1-ol:NAD+ oxidoreductase (rxn14054_c0), EC 1.1.1.1
   NAD + trans-3-Chloro-2-propene-1-ol <=> H+ + NADH + 3-Chloroallyl aldehyde  (cytosol)
   Genes: AP012330_1_324 or AP012330_1_418

22. cis-3-Chloro-2-propene-1-ol:NAD+ oxidoreductase (rxn14089_c0), EC 1.1.1.1
   NAD + cis-3-Chloro-2-propene-1-ol <=> H+ + NADH + cis-3-Chloroallyl aldehyde  (cytosol)
   Genes: AP012330_1_324 or AP012330_1_418